A KEGG organism pathway
Organism: Sphingomonas melonis (Prokaryotes > Bacteria > Alphaproteobacteria > Sphingomonas) (part 2 of 7)
The steps and any description are KEGG's general ones. This genome's genes are matched to them by orthology.

Reaction sequence 7
9) L-Histidinol <=> L-Histidinal. L-Histidinol + NAD+ <=> L-Histidinal + NADH + H+ (R03012, EC 1.1.1.23). Catalysed by histidinol dehydrogenase: BJP26_06710.
10) L-Histidinal <=> L-Histidine. L-Histidinal + H2O + NAD+ <=> L-Histidine + NADH + H+ (R01163, EC 1.1.1.23). Catalysed by histidinol dehydrogenase: BJP26_06710.

Reaction sequence 8
1) L-Aspartate <=> 4-Phospho-L-aspartate. ATP + L-Aspartate <=> ADP + 4-Phospho-L-aspartate (R00480, EC 2.7.2.4). Catalysed by aspartate kinase: BJP26_03805.
2) 4-Phospho-L-aspartate <=> L-Aspartate 4-semialdehyde. L-Aspartate 4-semialdehyde + Orthophosphate + NADP+ <=> 4-Phospho-L-aspartate + NADPH + H+ (R02291, EC 1.2.1.11). Catalysed by aspartate-semialdehyde dehydrogenase: BJP26_07270.
3) L-Aspartate 4-semialdehyde <=> (2S,4S)-4-Hydroxy-2,3,4,5-tetrahydrodipicolinate. L-Aspartate 4-semialdehyde + Pyruvate <=> (2S,4S)-4-Hydroxy-2,3,4,5-tetrahydrodipicolinate + H2O (R10147, EC 4.3.3.7). Catalysed by 4-hydroxy-tetrahydrodipicolinate synthase: BJP26_09230.
4) (2S,4S)-4-Hydroxy-2,3,4,5-tetrahydrodipicolinate <=> 2,3,4,5-Tetrahydrodipicolinate. 2,3,4,5-Tetrahydrodipicolinate + NAD+ + H2O <=> (2S,4S)-4-Hydroxy-2,3,4,5-tetrahydrodipicolinate + NADH + H+ (R04198, EC 1.17.1.8). Catalysed by 4-hydroxy-tetrahydrodipicolinate reductase: BJP26_06450. Alternatively: 2,3,4,5-Tetrahydrodipicolinate + NADP+ + H2O <=> (2S,4S)-4-Hydroxy-2,3,4,5-tetrahydrodipicolinate + NADPH + H+ (R04199, EC 1.17.1.8). Catalysed by 4-hydroxy-tetrahydrodipicolinate reductase: BJP26_06450.
5) 2,3,4,5-Tetrahydrodipicolinate <=> N-Succinyl-2-L-amino-6-oxoheptanedioate. Succinyl-CoA + 2,3,4,5-Tetrahydrodipicolinate + H2O <=> CoA + N-Succinyl-2-L-amino-6-oxoheptanedioate (R04365, EC 2.3.1.117). Catalysed by 2,3,4,5-tetrahydropyridine-2,6-dicarboxylate N-succinyltransferase: BJP26_05560.
6) N-Succinyl-2-L-amino-6-oxoheptanedioate <=> N-Succinyl-LL-2,6-diaminoheptanedioate. N-Succinyl-LL-2,6-diaminoheptanedioate + 2-Oxoglutarate <=> N-Succinyl-2-L-amino-6-oxoheptanedioate + L-Glutamate (R04475, EC 2.6.1.17). Catalysed by acetylornithine/N-succinyldiaminopimelate aminotransferase: BJP26_05835.
7) N-Succinyl-LL-2,6-diaminoheptanedioate <=> LL-2,6-Diaminoheptanedioate. N-Succinyl-LL-2,6-diaminoheptanedioate + H2O <=> Succinate + LL-2,6-Diaminoheptanedioate (R02734, EC 3.5.1.18). Catalysed by succinyl-diaminopimelate desuccinylase: BJP26_18295.
8) LL-2,6-Diaminoheptanedioate <=> meso-2,6-Diaminoheptanedioate (R02735, EC 5.1.1.7). Catalysed by diaminopimelate epimerase: BJP26_01190.
9) meso-2,6-Diaminoheptanedioate <=> L-Lysine. meso-2,6-Diaminoheptanedioate <=> L-Lysine + CO2 (R00451, EC 4.1.1.20). Catalysed by diaminopimelate decarboxylase: BJP26_01495, BJP26_17235.

Reaction sequence 9
1) ADP <=> dADP. dADP + Thioredoxin disulfide + H2O <=> Thioredoxin + ADP (R02017, EC 1.17.4.1). Catalysed by ribonucleoside-diphosphate reductase alpha chain: BJP26_12050; ribonucleoside-diphosphate reductase beta chain: BJP26_12075.
2) dADP <=> dATP. ATP + dADP <=> ADP + dATP (R01137, EC 2.7.4.6). Catalysed by nucleoside-diphosphate kinase: BJP26_08495.
3) New starting compound: GDP <=> dGDP. dGDP + Thioredoxin disulfide + H2O <=> GDP + Thioredoxin (R02019, EC 1.17.4.1). Catalysed by ribonucleoside-diphosphate reductase alpha chain: BJP26_12050; ribonucleoside-diphosphate reductase beta chain: BJP26_12075.
4) dGDP <=> dGTP. ATP + dGDP <=> ADP + dGTP (R01857, EC 2.7.4.6). Catalysed by nucleoside-diphosphate kinase: BJP26_08495.
5) New starting compound: CDP <=> dCDP. dCDP + Thioredoxin disulfide + H2O <=> Thioredoxin + CDP (R02024, EC 1.17.4.1). Catalysed by ribonucleoside-diphosphate reductase alpha chain: BJP26_12050; ribonucleoside-diphosphate reductase beta chain: BJP26_12075.
6) dCDP <=> dCTP. ATP + dCDP <=> ADP + dCTP (R02326, EC 2.7.4.6). Catalysed by nucleoside-diphosphate kinase: BJP26_08495.
7) New starting compound: UDP <=> dUDP. dUDP + Thioredoxin disulfide + H2O <=> Thioredoxin + UDP (R02018, EC 1.17.4.1). Catalysed by ribonucleoside-diphosphate reductase alpha chain: BJP26_12050; ribonucleoside-diphosphate reductase beta chain: BJP26_12075.
8) dUDP <=> dUTP. ATP + dUDP <=> ADP + dUTP (R02331, EC 2.7.4.6). Catalysed by nucleoside-diphosphate kinase: BJP26_08495.

Reaction sequence 10
1) Oxaloacetate <=> Phosphoenolpyruvate. ATP + Oxaloacetate <=> ADP + Phosphoenolpyruvate + CO2 (R00341, EC 4.1.1.49). Catalysed by phosphoenolpyruvate carboxykinase (ATP): BJP26_08570.
2) Phosphoenolpyruvate <=> 2-Phospho-D-glycerate. 2-Phospho-D-glycerate <=> Phosphoenolpyruvate + H2O (R00658, EC 4.2.1.11). Catalysed by enolase 1/2/3: BJP26_16775.
3) 2-Phospho-D-glycerate <=> 3-Phospho-D-glycerate (R01518, EC 5.4.2.11). Catalysed by 2,3-bisphosphoglycerate-dependent phosphoglycerate mutase: gpmA (BJP26_02255).
4) 3-Phospho-D-glycerate <=> 3-Phospho-D-glyceroyl phosphate. ATP + 3-Phospho-D-glycerate <=> ADP + 3-Phospho-D-glyceroyl phosphate (R01512, EC 2.7.2.3). Catalysed by phosphoglycerate kinase: BJP26_10230.
5) 3-Phospho-D-glyceroyl phosphate <=> D-Glyceraldehyde 3-phosphate. D-Glyceraldehyde 3-phosphate + Orthophosphate + NAD+ <=> 3-Phospho-D-glyceroyl phosphate + NADH + H+ (R01061, EC 1.2.1.12). Catalysed by glyceraldehyde 3-phosphate dehydrogenase (phosphorylating): BJP26_10240.
6) D-Glyceraldehyde 3-phosphate <=> Glycerone phosphate (R01015, EC 5.3.1.1). Catalysed by triosephosphate isomerase (TIM): BJP26_09995.
7) Glycerone phosphate + D-Glyceraldehyde 3-phosphate <=> D-Fructose 1,6-bisphosphate. D-Fructose 1,6-bisphosphate <=> Glycerone phosphate + D-Glyceraldehyde 3-phosphate (R01068, EC 4.1.2.13). Catalysed by fructose-bisphosphate aldolase, class I: BJP26_10210.
8) D-Fructose 1,6-bisphosphate <=> D-Fructose 6-phosphate. D-Fructose 1,6-bisphosphate + H2O <=> D-Fructose 6-phosphate + Orthophosphate (R00762, EC 3.1.3.11). Catalysed by fructose-1,6-bisphosphatase II / sedoheptulose-1,7-bisphosphatase: BJP26_05565.

Reaction sequence 11
1) D-Fructose 6-phosphate <=> D-Glucosamine 6-phosphate. L-Glutamine + D-Fructose 6-phosphate <=> L-Glutamate + D-Glucosamine 6-phosphate (R00768, EC 2.6.1.16). Catalysed by glutamine---fructose-6-phosphate transaminase (isomerizing): BJP26_11880, BJP26_16855.
2) D-Glucosamine 6-phosphate <=> alpha-D-Glucosamine 1-phosphate. alpha-D-Glucosamine 1-phosphate <=> D-Glucosamine 6-phosphate (R02060, EC 5.4.2.10). Catalysed by phosphoglucosamine mutase: BJP26_01335.
3) alpha-D-Glucosamine 1-phosphate <=> N-Acetyl-alpha-D-glucosamine 1-phosphate. Acetyl-CoA + alpha-D-Glucosamine 1-phosphate <=> CoA + N-Acetyl-alpha-D-glucosamine 1-phosphate (R05332, EC 2.3.1.157). Catalysed by bifunctional UDP-N-acetylglucosamine pyrophosphorylase / glucosamine-1-phosphate N-acetyltransferase: BJP26_11885.
4) N-Acetyl-alpha-D-glucosamine 1-phosphate <=> UDP-N-acetyl-alpha-D-glucosamine. UTP + N-Acetyl-alpha-D-glucosamine 1-phosphate <=> Diphosphate + UDP-N-acetyl-alpha-D-glucosamine (R00416, EC 2.7.7.23). Catalysed by bifunctional UDP-N-acetylglucosamine pyrophosphorylase / glucosamine-1-phosphate N-acetyltransferase: BJP26_11885.
5) UDP-N-acetyl-alpha-D-glucosamine <=> UDP-N-acetyl-3-(1-carboxyvinyl)-D-glucosamine. Phosphoenolpyruvate + UDP-N-acetyl-alpha-D-glucosamine <=> UDP-N-acetyl-3-(1-carboxyvinyl)-D-glucosamine + Orthophosphate (R00660, EC 2.5.1.7). Catalysed by UDP-N-acetylglucosamine 1-carboxyvinyltransferase: BJP26_02170.
6) UDP-N-acetyl-3-(1-carboxyvinyl)-D-glucosamine <=> UDP-N-acetylmuramate. UDP-N-acetylmuramate + NAD+ <=> UDP-N-acetyl-3-(1-carboxyvinyl)-D-glucosamine + NADH + H+ (R03191, EC 1.3.1.98). Catalysed by UDP-N-acetylmuramate dehydrogenase: BJP26_12235. Alternatively: UDP-N-acetylmuramate + NADP+ <=> UDP-N-acetyl-3-(1-carboxyvinyl)-D-glucosamine + NADPH + H+ (R03192, EC 1.3.1.98). Catalysed by UDP-N-acetylmuramate dehydrogenase: BJP26_12235.

Reaction sequence 12 (genes listed for only part of it)
1) Oxaloacetate + Propanoyl-CoA <=> 2-Methylcitrate. 2-Methylcitrate + CoA <=> Propanoyl-CoA + Oxaloacetate + H2O (R00931, EC 2.3.3.5). Catalysed by 2-methylcitrate synthase: BJP26_06485.
2) 2-Methylcitrate <=> 2-Methyl-trans-aconitate. 2-Methylcitrate <=> 2-Methyl-trans-aconitate + H2O (R11263, EC 4.2.1.117). Catalysed by 2-methylcitrate dehydratase (2-methyl-trans-aconitate forming): BJP26_06495.
3) 2-Methyl-trans-aconitate <=> (Z)-But-2-ene-1,2,3-tricarboxylate (R11264, EC 5.3.3.-). Catalysed by 2-methylaconitate isomerase: BJP26_06490.
4) (Z)-But-2-ene-1,2,3-tricarboxylate <=> (2S,3R)-3-Hydroxybutane-1,2,3-tricarboxylate. Reaction R04425. No gene is listed for this step.
5) (2S,3R)-3-Hydroxybutane-1,2,3-tricarboxylate <=> Succinate. (2S,3R)-3-Hydroxybutane-1,2,3-tricarboxylate <=> Pyruvate + Succinate (R00409, EC 4.1.3.30). Catalysed by isocitrate/methylisocitrate lyase: BJP26_06085; methylisocitrate lyase: BJP26_06480.
6) Succinate <=> Fumarate. Reaction R02164 (BJP26_12795, BJP26_07895, BJP26_12805, BJP26_12800), as in step 8 of reaction sequence 3.
7) Fumarate <=> (S)-Malate. Reaction R01082 (BJP26_12020, BJP26_11020), as in step 9 of reaction sequence 3.
8) (S)-Malate <=> Oxaloacetate. Reaction R00342 (BJP26_07915), as in step 10 of reaction sequence 3.

Reaction sequence 13 (genes listed for only part of it)
1) Phosphoenolpyruvate + D-Erythrose 4-phosphate <=> 2-Dehydro-3-deoxy-D-arabino-heptonate 7-phosphate. Phosphoenolpyruvate + D-Erythrose 4-phosphate + H2O <=> 2-Dehydro-3-deoxy-D-arabino-heptonate 7-phosphate + Orthophosphate (R01826, EC 2.5.1.54). Catalysed by 3-deoxy-7-phosphoheptulonate synthase: BJP26_07180.
2) 2-Dehydro-3-deoxy-D-arabino-heptonate 7-phosphate <=> 3-Dehydroquinate. 2-Dehydro-3-deoxy-D-arabino-heptonate 7-phosphate <=> 3-Dehydroquinate + Orthophosphate (R03083, EC 4.2.3.4). Catalysed by 3-dehydroquinate synthase: BJP26_07555.
3) 3-Dehydroquinate <=> 3-Dehydroshikimate. 3-Dehydroquinate <=> 3-Dehydroshikimate + H2O (R03084, EC 4.2.1.10). Catalysed by 3-dehydroquinate dehydratase II: BJP26_06020.
4) 3-Dehydroshikimate <=> Shikimate. Reaction R02413. No gene is listed for this step.
5) Shikimate <=> Shikimate 3-phosphate. ATP + Shikimate <=> ADP + Shikimate 3-phosphate (R02412, EC 2.7.1.71). Catalysed by shikimate kinase: BJP26_07560.
6) Shikimate 3-phosphate <=> 5-O-(1-Carboxyvinyl)-3-phosphoshikimate. Phosphoenolpyruvate + Shikimate 3-phosphate <=> Orthophosphate + 5-O-(1-Carboxyvinyl)-3-phosphoshikimate (R03460, EC 2.5.1.19). Catalysed by 3-phosphoshikimate 1-carboxyvinyltransferase: BJP26_18010.
7) 5-O-(1-Carboxyvinyl)-3-phosphoshikimate <=> Chorismate. 5-O-(1-Carboxyvinyl)-3-phosphoshikimate <=> Chorismate + Orthophosphate (R01714, EC 4.2.3.5). Catalysed by chorismate synthase: BJP26_00085.

Reaction sequence 14
1) Chorismate <=> Anthranilate. Chorismate + Ammonia <=> Anthranilate + Pyruvate + H2O (R00985, EC 4.1.3.27). Catalysed by anthranilate synthase component I: BJP26_10005; anthranilate synthase component II: BJP26_10015. Alternatively: Chorismate + L-Glutamine <=> Anthranilate + Pyruvate + L-Glutamate (R00986, EC 4.1.3.27). Catalysed by anthranilate synthase component I: BJP26_10005; anthranilate synthase component II: BJP26_10015.
2) Anthranilate <=> N-(5-Phospho-D-ribosyl)anthranilate. N-(5-Phospho-D-ribosyl)anthranilate + Diphosphate <=> Anthranilate + 5-Phospho-alpha-D-ribose 1-diphosphate (R01073, EC 2.4.2.18). Catalysed by anthranilate phosphoribosyltransferase: BJP26_10020.
3) N-(5-Phospho-D-ribosyl)anthranilate <=> 1-(2-Carboxyphenylamino)-1-deoxy-D-ribulose 5-phosphate (R03509, EC 5.3.1.24). Catalysed by phosphoribosylanthranilate isomerase: BJP26_07470, BJP26_16135.
4) 1-(2-Carboxyphenylamino)-1-deoxy-D-ribulose 5-phosphate <=> Indoleglycerol phosphate. 1-(2-Carboxyphenylamino)-1-deoxy-D-ribulose 5-phosphate <=> Indoleglycerol phosphate + CO2 + H2O (R03508, EC 4.1.1.48). Catalysed by indole-3-glycerol phosphate synthase: BJP26_10025.
5) Indoleglycerol phosphate <=> L-Tryptophan. L-Serine + Indoleglycerol phosphate <=> L-Tryptophan + D-Glyceraldehyde 3-phosphate + H2O (R02722, EC 4.2.1.20). Catalysed by tryptophan synthase alpha chain: BJP26_07460; tryptophan synthase beta chain: BJP26_07465.

Reaction sequence 15
1) Acetyl-CoA + Oxaloacetate <=> Citrate. Reaction R00351 (BJP26_10055, BJP26_06485), as in step 1 of reaction sequence 3.
2) Citrate <=> cis-Aconitate. Reaction R01325 (BJP26_05885), as in step 2 of reaction sequence 3.
3) cis-Aconitate <=> Isocitrate. Reaction R01900 (BJP26_05885), as in step 2 of reaction sequence 3.
4) Isocitrate <=> Glyoxylate. Isocitrate <=> Succinate + Glyoxylate (R00479, EC 4.1.3.1). Catalysed by isocitrate/methylisocitrate lyase: BJP26_06085.
5) Acetyl-CoA + Glyoxylate <=> (S)-Malate. (S)-Malate + CoA <=> Acetyl-CoA + H2O + Glyoxylate (R00472, EC 2.3.3.9). Catalysed by malate synthase: BJP26_09010.
6) (S)-Malate <=> Oxaloacetate. Reaction R00342 (BJP26_07915), as in step 10 of reaction sequence 3.

Reaction sequence 16
1) L-Aspartate <=> 4-Phospho-L-aspartate. Reaction R00480 (BJP26_03805), as in step 1 of reaction sequence 8.
2) 4-Phospho-L-aspartate <=> L-Aspartate 4-semialdehyde. Reaction R02291 (BJP26_07270), as in step 2 of reaction sequence 8.
3) L-Aspartate 4-semialdehyde <=> L-Homoserine. L-Homoserine + NAD+ <=> L-Aspartate 4-semialdehyde + NADH + H+ (R01773, EC 1.1.1.3). Catalysed by homoserine dehydrogenase: BJP26_05715. Alternatively: L-Homoserine + NADP+ <=> L-Aspartate 4-semialdehyde + NADPH + H+ (R01775, EC 1.1.1.3). Catalysed by homoserine dehydrogenase: BJP26_05715.
4) L-Homoserine <=> O-Phospho-L-homoserine. ATP + L-Homoserine <=> ADP + O-Phospho-L-homoserine (R01771, EC 2.7.1.39). Catalysed by homoserine kinase type II: BJP26_01015.
5) O-Phospho-L-homoserine <=> L-Threonine. O-Phospho-L-homoserine + H2O <=> L-Threonine + Orthophosphate (R01466, EC 4.2.3.1). Catalysed by threonine synthase: BJP26_00890, BJP26_01640.

Reaction sequence 17 (genes listed for only part of it)
1) Geranylgeranyl diphosphate <=> Prephytoene diphosphate. 2 Geranylgeranyl diphosphate <=> Diphosphate + Prephytoene diphosphate (R02065, EC 2.5.1.32). Catalysed by 15-cis-phytoene synthase: BJP26_05345.
2) Prephytoene diphosphate <=> 15-cis-Phytoene. Prephytoene diphosphate <=> Diphosphate + 15-cis-Phytoene (R04218, EC 2.5.1.32). Catalysed by 15-cis-phytoene synthase: BJP26_05345.
3) 15-cis-Phytoene <=> 15,9'-dicis-Phytofluene. Reaction R09653. No gene is listed for this step.
4) 15,9'-dicis-Phytofluene <=> 9,15,9'-tricis-zeta-Carotene. Reaction R09654. No gene is listed for this step.
5) 9,15,9'-tricis-zeta-Carotene <=> 9,9'-dicis-zeta-Carotene. Reaction R09655. No gene is listed for this step.
6) 9,9'-dicis-zeta-Carotene <=> 7,9,9'-tricis-Neurosporene. Reaction R09656. No gene is listed for this step.
7) 7,9,9'-tricis-Neurosporene <=> 7,9,7',9'-tetracis-Lycopene. Reaction R09658. No gene is listed for this step.
8) 7,9,7',9'-tetracis-Lycopene <=> Lycopene. Reaction R07512. No gene is listed for this step.
9) From the product of step 2: 15-cis-Phytoene <=> all-trans-Phytofluene. 15-cis-Phytoene + Acceptor <=> all-trans-Phytofluene + Reduced acceptor (R09692, EC 1.3.99.28, 1.3.99.29, 1.3.99.31). Catalysed by phytoene desaturase: BJP26_05325.
10) all-trans-Phytofluene <=> all-trans-zeta-Carotene. all-trans-Phytofluene + Acceptor <=> all-trans-zeta-Carotene + Reduced acceptor (R04787, EC 1.3.99.28, 1.3.99.29, 1.3.99.31). Catalysed by phytoene desaturase: BJP26_05325.
11) all-trans-zeta-Carotene <=> all-trans-Neurosporene. all-trans-zeta-Carotene + Reduced acceptor + Oxygen <=> all-trans-Neurosporene + 2 H2O + Acceptor (R04798, EC 1.3.99.26, 1.3.99.28, 1.3.99.31). Catalysed by phytoene desaturase: BJP26_05325.
12) all-trans-Neurosporene <=> Lycopene. all-trans-Neurosporene + Reduced acceptor + Oxygen <=> Lycopene + Acceptor + 2 H2O (R04800, EC 1.3.99.26, 1.3.99.31). Catalysed by phytoene desaturase: BJP26_05325.

Reaction sequence 18
1) UDP <=> dUDP. Reaction R02018 (BJP26_12050, BJP26_12075), as in step 7 of reaction sequence 9.
2) dUDP <=> dUTP. Reaction R02331 (BJP26_08495), as in step 8 of reaction sequence 9.
3) dUTP <=> dUMP. dUTP + H2O <=> dUMP + Diphosphate (R02100, EC 3.6.1.23). Catalysed by dUTP diphosphatase: BJP26_18210.
4) dUMP <=> dTMP. dUMP + 5,10-Methylenetetrahydrofolate <=> Dihydrofolate + dTMP (R02101, EC 2.1.1.45). Catalysed by thymidylate synthase: BJP26_05630.
5) dTMP <=> dTDP. ATP + dTMP <=> ADP + dTDP (R02094, EC 2.7.4.9). Catalysed by dTMP kinase: BJP26_06570.
6) dTDP <=> dTTP. ATP + dTDP <=> ADP + dTTP (R02093, EC 2.7.4.6). Catalysed by nucleoside-diphosphate kinase: BJP26_08495.

Reaction sequence 19
1) L-Glutamate <=> N-Acetyl-L-glutamate. Acetyl-CoA + L-Glutamate <=> CoA + N-Acetyl-L-glutamate (R00259, EC 2.3.1.1). Catalysed by glutamate N-acetyltransferase / amino-acid N-acetyltransferase: BJP26_07670.
2) N-Acetyl-L-glutamate <=> N-Acetyl-L-glutamate 5-phosphate. ATP + N-Acetyl-L-glutamate <=> ADP + N-Acetyl-L-glutamate 5-phosphate (R02649, EC 2.7.2.8). Catalysed by acetylglutamate kinase: BJP26_02495.
3) N-Acetyl-L-glutamate 5-phosphate <=> N-Acetyl-L-glutamate 5-semialdehyde. N-Acetyl-L-glutamate 5-semialdehyde + Orthophosphate + NADP+ <=> N-Acetyl-L-glutamate 5-phosphate + NADPH + H+ (R03443, EC 1.2.1.38). Catalysed by N-acetyl-gamma-glutamyl-phosphate reductase: BJP26_09380.
4) N-Acetyl-L-glutamate 5-semialdehyde <=> N-Acetylornithine. N-Acetylornithine + 2-Oxoglutarate <=> N-Acetyl-L-glutamate 5-semialdehyde + L-Glutamate (R02283, EC 2.6.1.11). Catalysed by acetylornithine/N-succinyldiaminopimelate aminotransferase: BJP26_05835.
5) N-Acetylornithine <=> L-Ornithine. N-Acetylornithine + L-Glutamate <=> L-Ornithine + N-Acetyl-L-glutamate (R02282, EC 2.3.1.35). Catalysed by glutamate N-acetyltransferase / amino-acid N-acetyltransferase: BJP26_07670.

Reaction sequence 20
1) IMP <=> Xanthosine 5'-phosphate. IMP + NAD+ + H2O <=> Xanthosine 5'-phosphate + NADH + H+ (R01130, EC 1.1.1.205). Catalysed by IMP dehydrogenase: BJP26_08540.
2) Xanthosine 5'-phosphate <=> GMP. ATP + Xanthosine 5'-phosphate + Ammonia <=> AMP + Diphosphate + GMP (R01230, EC 6.3.5.2). Catalysed by GMP synthase (glutamine-hydrolysing): BJP26_11640. Alternatively: ATP + Xanthosine 5'-phosphate + L-Glutamine + H2O <=> AMP + Diphosphate + GMP + L-Glutamate (R01231, EC 6.3.5.2). Catalysed by GMP synthase (glutamine-hydrolysing): BJP26_11640.
3) GMP <=> GDP. ATP + GMP <=> ADP + GDP (R00332, EC 2.7.4.8). Catalysed by guanylate kinase: BJP26_11000.
4) GDP <=> GTP. ATP + GDP <=> ADP + GTP (R00330, EC 2.7.4.6). Catalysed by nucleoside-diphosphate kinase: BJP26_08495.

Reaction sequence 21
1) UMP <=> UDP. ATP + UMP <=> ADP + UDP (R00158, EC 2.7.4.22). Catalysed by uridylate kinase: BJP26_18835.
2) UDP <=> UTP. ATP + UDP <=> ADP + UTP (R00156, EC 2.7.4.6). Catalysed by nucleoside-diphosphate kinase: BJP26_08495.
3) UTP <=> CTP. ATP + UTP + Ammonia <=> ADP + Orthophosphate + CTP (R00571, EC 6.3.4.2). Catalysed by CTP synthase: BJP26_09360. Alternatively: ATP + UTP + L-Glutamine + H2O <=> ADP + Orthophosphate + CTP + L-Glutamate (R00573, EC 6.3.4.2). Catalysed by CTP synthase: BJP26_09360.
4) CTP <=> CDP. ATP + CDP <=> ADP + CTP (R00570, EC 2.7.4.6). Catalysed by nucleoside-diphosphate kinase: BJP26_08495.

Reaction sequence 22
1) Pantothenate <=> D-4'-Phosphopantothenate. ATP + Pantothenate <=> ADP + D-4'-Phosphopantothenate (R03018, EC 2.7.1.33). Catalysed by type III pantothenate kinase: BJP26_10100.
2) D-4'-Phosphopantothenate <=> (R)-4'-Phosphopantothenoyl-L-cysteine. CTP + D-4'-Phosphopantothenate + L-Cysteine <=> CMP + Diphosphate + (R)-4'-Phosphopantothenoyl-L-cysteine (R04231, EC 6.3.2.5). Catalysed by phosphopantothenoylcysteine decarboxylase / phosphopantothenate---cysteine ligase: BJP26_18220.
3) (R)-4'-Phosphopantothenoyl-L-cysteine <=> Pantetheine 4'-phosphate. (R)-4'-Phosphopantothenoyl-L-cysteine <=> Pantetheine 4'-phosphate + CO2 (R03269, EC 4.1.1.36). Catalysed by phosphopantothenoylcysteine decarboxylase / phosphopantothenate---cysteine ligase: BJP26_18220.
4) Pantetheine 4'-phosphate <=> Dephospho-CoA. ATP + Pantetheine 4'-phosphate <=> Diphosphate + Dephospho-CoA (R03035, EC 2.7.7.3). Catalysed by pantetheine-phosphate adenylyltransferase: BJP26_00190.
5) Dephospho-CoA <=> CoA. ATP + Dephospho-CoA <=> ADP + CoA (R00130, EC 2.7.1.24). Catalysed by dephospho-CoA kinase: BJP26_03155.

Reaction sequence 23
1) Pimeloyl-[acyl-carrier protein] <=> 8-Amino-7-oxononanoate. Pimeloyl-[acyl-carrier protein] + L-Alanine <=> 8-Amino-7-oxononanoate + Acyl-carrier protein + CO2 (R10124, EC 2.3.1.47). Catalysed by 8-amino-7-oxononanoate synthase: BJP26_00295, BJP26_17725.
2) New starting compound: Pimeloyl-CoA <=> 8-Amino-7-oxononanoate. Pimeloyl-CoA + L-Alanine <=> 8-Amino-7-oxononanoate + CoA + CO2 (R03210, EC 2.3.1.47). Catalysed by 8-amino-7-oxononanoate synthase: BJP26_00295, BJP26_17725.
3) 8-Amino-7-oxononanoate <=> 7,8-Diaminononanoate. S-Adenosyl-L-methionine + 8-Amino-7-oxononanoate <=> S-Adenosyl-4-methylthio-2-oxobutanoate + 7,8-Diaminononanoate (R03231, EC 2.6.1.62). Catalysed by adenosylmethionine---8-amino-7-oxononanoate aminotransferase: BJP26_00305.
4) 7,8-Diaminononanoate <=> Dethiobiotin. ATP + 7,8-Diaminononanoate + CO2 <=> ADP + Orthophosphate + Dethiobiotin (R03182, EC 6.3.3.3). Catalysed by dethiobiotin synthetase: BJP26_00300.
5) Dethiobiotin <=> Biotin. Dethiobiotin + Sulfur donor + 2 S-Adenosyl-L-methionine + 2 e- + 2 H+ <=> Biotin + 2 L-Methionine + 2 5'-Deoxyadenosine (R01078, EC 2.8.1.6). Catalysed by biotin synthase: BJP26_03615.

Reaction sequence 24
1) GTP <=> (8S)-3',8-Cyclo-7,8-dihydroguanosine 5'-triphosphate. GTP + S-Adenosyl-L-methionine + Reduced acceptor <=> (8S)-3',8-Cyclo-7,8-dihydroguanosine 5'-triphosphate + 5'-Deoxyadenosine + L-Methionine + Acceptor (R09394, EC 4.1.99.22). Catalysed by GTP 3',8-cyclase: BJP26_07710.
2) (8S)-3',8-Cyclo-7,8-dihydroguanosine 5'-triphosphate <=> Precursor Z. (8S)-3',8-Cyclo-7,8-dihydroguanosine 5'-triphosphate + H2O <=> Precursor Z + Diphosphate (R11372, EC 4.6.1.17). Catalysed by cyclic pyranopterin monophosphate synthase: BJP26_10030.
3) Precursor Z <=> Molybdopterin. Precursor Z + 2 Thiocarboxy-[sulfur-carrier protein] <=> Molybdopterin + 2 Sulfur-carrier protein (R09395, EC 2.8.1.12). Catalysed by molybdopterin synthase catalytic subunit: BJP26_16065.
4) Molybdopterin <=> Adenylated molybdopterin. ATP + Molybdopterin <=> Diphosphate + Adenylated molybdopterin (R09726, EC 2.7.7.75). Catalysed by molybdopterin adenylyltransferase: BJP26_07410.
5) Adenylated molybdopterin <=> Molybdoenzyme molybdenum cofactor. Adenylated molybdopterin + Molybdate <=> Molybdoenzyme molybdenum cofactor + AMP + H2O (R09735, EC 2.10.1.1). Catalysed by molybdopterin molybdotransferase: BJP26_10035.

Reaction sequence 25
1) IMP <=> N6-(1,2-Dicarboxyethyl)-AMP. GTP + IMP + L-Aspartate <=> GDP + Orthophosphate + N6-(1,2-Dicarboxyethyl)-AMP (R01135, EC 6.3.4.4). Catalysed by adenylosuccinate synthase: BJP26_00095.
2) N6-(1,2-Dicarboxyethyl)-AMP <=> AMP. N6-(1,2-Dicarboxyethyl)-AMP <=> Fumarate + AMP (R01083, EC 4.3.2.2). Catalysed by adenylosuccinate lyase: BJP26_00875.
3) AMP <=> ADP. ATP + AMP <=> 2 ADP (R00127, EC 2.7.4.3). Catalysed by adenylate kinase: BJP26_11685.
4) ADP <=> ATP. ATP + NDP <=> ADP + Nucleoside triphosphate (R00331, EC 2.7.4.6). Catalysed by nucleoside-diphosphate kinase: BJP26_08495.

Reaction sequence 26
1) beta-D-Glucose 6-phosphate <=> D-Glucono-1,5-lactone 6-phosphate. Reaction R02736 (BJP26_09385), as in step 1 of reaction sequence 4.
2) D-Glucono-1,5-lactone 6-phosphate <=> 6-Phospho-D-gluconate. Reaction R02035 (BJP26_09390, BJP26_09315), as in step 2 of reaction sequence 4.
3) 6-Phospho-D-gluconate <=> 2-Dehydro-3-deoxy-6-phospho-D-gluconate. 6-Phospho-D-gluconate <=> 2-Dehydro-3-deoxy-6-phospho-D-gluconate + H2O (R02036, EC 4.2.1.12). Catalysed by phosphogluconate dehydratase: BJP26_09395.
4) 2-Dehydro-3-deoxy-6-phospho-D-gluconate <=> D-Glyceraldehyde 3-phosphate + Pyruvate (R05605, EC 4.1.2.14). Catalysed by 2-dehydro-3-deoxyphosphogluconate aldolase / (4S)-4-hydroxy-2-oxoglutarate aldolase: BJP26_09405.

Reaction sequence 27
1) Glycine + Lipoylprotein <=> [Protein]-S8-aminomethyldihydrolipoyllysine + CO2 (R03425, EC 1.4.4.2). Catalysed by glycine cleavage system P protein (glycine dehydrogenase) subunit 1: BJP26_00990; glycine cleavage system P protein (glycine dehydrogenase) subunit 2: BJP26_00985.
2) [Protein]-S8-aminomethyldihydrolipoyllysine + Tetrahydrofolate <=> Dihydrolipoylprotein + 5,10-Methylenetetrahydrofolate + Ammonia (R04125, EC 2.1.2.10). Catalysed by glycine cleavage system T protein (aminomethyltransferase): BJP26_01000.
3) Dihydrolipoylprotein <=> Lipoylprotein. Dihydrolipoylprotein + NAD+ <=> Lipoylprotein + NADH + H+ (R03815, EC 1.8.1.4). Catalysed by dihydrolipoyl dehydrogenase: BJP26_07940, BJP26_12380.
4) From the substrate of step 2: Glycine + Tetrahydrofolate <=> Ammonia + 5,10-Methylenetetrahydrofolate. Glycine + Tetrahydrofolate + NAD+ <=> 5,10-Methylenetetrahydrofolate + Ammonia + CO2 + NADH + H+ (R01221, EC 1.4.1.27). Catalysed by glycine cleavage system P protein (glycine dehydrogenase) subunit 1: BJP26_00990; glycine cleavage system P protein (glycine dehydrogenase) subunit 2: BJP26_00985; dihydrolipoyl dehydrogenase: BJP26_07940, BJP26_12380; glycine cleavage system T protein (aminomethyltransferase): BJP26_01000; glycine cleavage system H protein: BJP26_00995.

Reaction sequence 28
1) Catechol <=> cis,cis-Muconate. Catechol + Oxygen <=> cis,cis-Muconate (R00817, EC 1.13.11.1). Catalysed by catechol 1,2-dioxygenase: BJP26_18635.
2) cis,cis-Muconate <=> (S)-5-Oxo-2,5-dihydrofuran-2-acetate (R06989, EC 5.5.1.1). Catalysed by muconate cycloisomerase: BJP26_18625.
3) (S)-5-Oxo-2,5-dihydrofuran-2-acetate <=> 2-Oxo-2,3-dihydrofuran-5-acetate (R06990, EC 5.3.3.4). Catalysed by muconolactone D-isomerase: BJP26_18630.
4) 2-Oxo-2,3-dihydrofuran-5-acetate <=> 3-Oxoadipate. 2-Oxo-2,3-dihydrofuran-5-acetate + H2O <=> 3-Oxoadipate (R02991, EC 3.1.1.24). Catalysed by 3-oxoadipate enol-lactonase: BJP26_18655.

Reaction sequence 29
1) 3-Methyl-2-oxobutanoic acid + Acetyl-CoA <=> alpha-Isopropylmalate. alpha-Isopropylmalate + CoA <=> Acetyl-CoA + 3-Methyl-2-oxobutanoic acid + H2O (R01213, EC 2.3.3.13). Catalysed by 2-isopropylmalate synthase: BJP26_18110.
2) alpha-Isopropylmalate => (2R,3S)-3-Isopropylmalate. alpha-Isopropylmalate <=> 2-Isopropylmaleate + H2O (R03968, EC 4.2.1.33). Catalysed by 3-isopropylmalate/(R)-2-methylmalate dehydratase large subunit: BJP26_17905; 3-isopropylmalate/(R)-2-methylmalate dehydratase small subunit: BJP26_17910. Then: (2R,3S)-3-Isopropylmalate <=> 2-Isopropylmaleate + H2O (R04001, EC 4.2.1.33). Catalysed by 3-isopropylmalate/(R)-2-methylmalate dehydratase large subunit: BJP26_17905; 3-isopropylmalate/(R)-2-methylmalate dehydratase small subunit: BJP26_17910.
3) (2R,3S)-3-Isopropylmalate <=> 4-Methyl-2-oxopentanoate. (2R,3S)-3-Isopropylmalate + NAD+ <=> (2S)-2-Isopropyl-3-oxosuccinate + NADH + H+ (R04426, EC 1.1.1.85). Catalysed by 3-isopropylmalate dehydrogenase: BJP26_05770. Then: 4-Methyl-2-oxopentanoate + CO2 <=> (2S)-2-Isopropyl-3-oxosuccinate (R01652). Non-enzymatic.

Reaction sequence 30 (genes listed for only part of it)
1) Acetyl-CoA <=> Malonyl-CoA. ATP + Acetyl-CoA + HCO3- <=> ADP + Orthophosphate + Malonyl-CoA (R00742, EC 6.4.1.2). Catalysed by acetyl-CoA carboxylase, biotin carboxylase subunit: BJP26_06010; acetyl-CoA carboxylase carboxyl transferase subunit alpha: BJP26_07575; acetyl-CoA carboxylase carboxyl transferase subunit beta: BJP26_07455; acetyl-CoA carboxylase biotin carboxyl carrier protein: BJP26_06015.
2) Malonyl-CoA <=> Malonyl-[acyl-carrier protein]. Malonyl-CoA + Acyl-carrier protein <=> CoA + Malonyl-[acyl-carrier protein] (R01626, EC 2.3.1.39). Catalysed by [acyl-carrier-protein] S-malonyltransferase: BJP26_09440.
3) From the substrate of step 1: Acetyl-CoA <=> Acetyl-[acyl-carrier protein]. Reaction R01624. No gene is listed for this step.
4) Acetyl-[acyl-carrier protein] + Malonyl-[acyl-carrier protein] <=> Acetoacetyl-[acp]. Reaction R04355 (BJP26_09420), as in step 1 of reaction sequence 1.
* Alternative to steps 3-4: Acetyl-CoA + Malonyl-[acyl-carrier protein] <=> Acetoacetyl-[acp]. Acetyl-CoA + Malonyl-[acyl-carrier protein] <=> Acetoacetyl-[acp] + CoA + CO2 (R10707, EC 2.3.1.180). Catalysed by 3-oxoacyl-[acyl-carrier-protein] synthase III: BJP26_04235.

Reaction sequence 31 (genes listed for only part of it)
1) D-Glucose 1-phosphate <=> UDP-glucose. UTP + D-Glucose 1-phosphate <=> Diphosphate + UDP-glucose (R00289, EC 2.7.7.9). Catalysed by UTP--glucose-1-phosphate uridylyltransferase: BJP26_18195.
2) UDP-glucose <=> Amylose. Reaction R00292. No gene is listed for this step.
3) From the substrate of step 1: D-Glucose 1-phosphate <=> ADP-glucose. ATP + D-Glucose 1-phosphate <=> Diphosphate + ADP-glucose (R00948, EC 2.7.7.27). Catalysed by glucose-1-phosphate adenylyltransferase: BJP26_07980.
4) ADP-glucose <=> Amylose. ADP-glucose + Amylose <=> ADP + Amylose (R02421, EC 2.4.1.21). Catalysed by starch synthase: BJP26_07975.
5) Amylose <=> Starch (R02110, EC 2.4.1.18). Catalysed by 1,4-alpha-glucan branching enzyme: BJP26_07985.

Reaction sequence 32
1) Octanoyl-[acp] <=> [Lipoyl-carrier protein E2]-N6-octanoyl-L-lysine. Octanoyl-[acp] + Lipoyl-carrier protein E2 <=> [Lipoyl-carrier protein E2]-N6-octanoyl-L-lysine + Acyl-carrier protein (R12427, EC 2.3.1.181). Catalysed by lipoyl(octanoyl) transferase: BJP26_00725.
2) [Lipoyl-carrier protein E2]-N6-octanoyl-L-lysine <=> Enzyme N6-(dihydrolipoyl)lysine. [Lipoyl-carrier protein E2]-N6-octanoyl-L-lysine + [Fe-S] cluster scaffold protein carrying a [4Fe-4S]2+ cluster + 2 S-Adenosyl-L-methionine + 2 Reduced [2Fe-2S] ferredoxin + 8 H+ <=> Enzyme N6-(dihydrolipoyl)lysine + [Fe-S] cluster scaffold protein + 2 Hydrogen sulfide + 4 Fe2+ + 2 L-Methionine + 2 5'-Deoxyadenosine + 2 Oxidized [2Fe-2S] ferredoxin (R12423, EC 2.8.1.8). Catalysed by lipoyl synthase: BJP26_08480.

Name of this pathway: Metabolic pathways - Sphingomonas melonis
KEGG pathway smy01100
